Pathway: Metabolic pathways - Burkholderia humptydooensis 2002721687 (part 7 of 10)
KEGG pathway bul01100
Organism: Burkholderia humptydooensis 2002721687 (Prokaryotes > Bacteria > Betaproteobacteria > Burkholderia)
Projected from a reference pathway through KEGG orthologs, so not all of it need apply to this organism.

[Further reactions]
- Ubiquinone + NADH + H+ => Ubiquinol + NAD+. Ubiquinone + NADH + H+ + 4 H+ <=> Ubiquinol + NAD+ + 4 H+ (R11945, EC 7.1.1.2). Catalysed by NADH-quinone oxidoreductase subunit A: BW21_2764; NADH-quinone oxidoreductase subunit B: BW21_2763, BW21_588; NADH-quinone oxidoreductase subunit C: nuoC (BW21_2762); NADH-quinone oxidoreductase subunit D: nuoD (BW21_2761); NADH-quinone oxidoreductase subunit E: nuoE (BW21_2760); NADH-quinone oxidoreductase subunit F: nuoF (BW21_2759); NADH-quinone oxidoreductase subunit G: nuoG (BW21_2758); NADH-quinone oxidoreductase subunit H: BW21_2757; NADH-quinone oxidoreductase subunit I: BW21_2756; NADH-quinone oxidoreductase subunit J: BW21_2755; NADH-quinone oxidoreductase subunit K: BW21_2754; NADH-quinone oxidoreductase subunit L: BW21_2753; NADH-quinone oxidoreductase subunit M: BW21_2752; NADH-quinone oxidoreductase subunit N: BW21_2751.
- D-Ribose 5-phosphate <=> 5-Phospho-alpha-D-ribose 1-diphosphate. ATP + D-Ribose 5-phosphate <=> AMP + 5-Phospho-alpha-D-ribose 1-diphosphate (R01049, EC 2.7.6.1). Catalysed by ribose-phosphate pyrophosphokinase: prs (BW21_3376), prs (BW21_4204).
- Thiosulfate <=> Sulfate. Thiosulfate + 5 H2O + 8 Ferricytochrome c <=> 2 Sulfate + 8 Ferrocytochrome c + 10 H+ (R10151). Catalysed by sulfane dehydrogenase subunit SoxC: BW21_4933; S-disulfanyl-L-cysteine oxidoreductase SoxD: BW21_4932.
- Hydrogen sulfide <=> Sulfur. Hydrogen sulfide + 2 Ferricytochrome c <=> Sulfur + 2 Ferrocytochrome c + 2 H+ (R09499, EC 1.8.2.3). Catalysed by sulfide dehydrogenase [flavocytochrome c] flavoprotein chain: fccB (BW21_4949).
- 2-Oxoadipate <=> Glutaryl-CoA. 2-Oxoadipate + CoA + NAD+ <=> Glutaryl-CoA + CO2 + NADH + H+ (R01933, EC 1.2.1.-). Catalysed by dihydrolipoyl dehydrogenase: lpdA; 2-oxoglutarate dehydrogenase E2 component (dihydrolipoamide succinyltransferase): sucB.
- 3-Dehydroshikimate <=> 3,4-Dihydroxybenzoate. 3-Dehydroshikimate <=> 3,4-Dihydroxybenzoate + H2O (R01627, EC 4.2.1.118). Catalysed by 3-dehydroshikimate dehydratase: BW21_3924.
- Malonyl-[acyl-carrier protein] + Hexadecanoyl-[acp] <=> 3-Oxostearoyl-[acp]. Hexadecanoyl-[acp] + Malonyl-[acyl-carrier protein] <=> 3-Oxostearoyl-[acp] + Acyl-carrier protein + CO2 (R07762, EC 2.3.1.179). Catalysed by 3-oxoacyl-[acyl-carrier-protein] synthase II: fabF.
- 3-Oxostearoyl-[acp] <=> (3R)-3-Hydroxyoctadecanoyl-[acyl-carrier protein]. 3-Oxostearoyl-[acp] + NADPH + H+ <=> (3R)-3-Hydroxyoctadecanoyl-[acyl-carrier protein] + NADP+ (R07763, EC 1.1.1.100). Catalysed by 3-oxoacyl-[acyl-carrier protein] reductase: fabG, BW21_2810, BW21_2951, BW21_5372.
- (3R)-3-Hydroxyoctadecanoyl-[acyl-carrier protein] <=> (2E)-Octadecenoyl-[acp]. (3R)-3-Hydroxyoctadecanoyl-[acyl-carrier protein] <=> (2E)-Octadecenoyl-[acp] + H2O (R07764, EC 2.3.1.-, 4.2.1.-). Catalysed by 3-hydroxyacyl-[acyl-carrier-protein] dehydratase: fabZ.
- (2E)-Octadecenoyl-[acp] <=> Octadecanoyl-[acyl-carrier protein]. (2E)-Octadecenoyl-[acp] + NADH + H+ <=> Octadecanoyl-[acyl-carrier protein] + NAD+ (R07765, EC 1.3.1.9). Catalysed by enoyl-[acyl-carrier protein] reductase I: BW21_1559, BW21_5221.
- Retinol <=> Retinal. Retinol + NAD+ <=> Retinal + NADH + H+ (R02124, EC 1.1.1.1). Catalysed by S-(hydroxymethyl)glutathione dehydrogenase / alcohol dehydrogenase: BW21_3143; alcohol dehydrogenase, propanol-preferring: adhA (BW21_4586), BW21_4608.
- CoA <=> Acyl-carrier protein. CoA + Apo-[acyl-carrier protein] <=> Adenosine 3',5'-bisphosphate + Acyl-carrier protein (R01625, EC 2.7.8.7, 2.7.8.-). Catalysed by holo-[acyl-carrier protein] synthase: acpS (BW21_1352); 4'-phosphopantetheinyl transferase: BW21_1437, BW21_4376.
- Acetoacetyl-CoA <=> Acetoacetate. Succinyl-CoA + Acetoacetate <=> Succinate + Acetoacetyl-CoA (R00410, EC 2.8.3.5). Catalysed by 3-oxoacid CoA-transferase subunit A: BW21_2315; 3-oxoacid CoA-transferase subunit B: BW21_2314.
- (S)-3-Hydroxybutanoyl-CoA <=> (R)-3-Hydroxybutanoyl-CoA (R03276, EC 5.1.2.3). Catalysed by 3-hydroxyacyl-CoA dehydrogenase / enoyl-CoA hydratase / 3-hydroxybutyryl-CoA epimerase: BW21_136.
- (R)-3-Hydroxybutanoyl-CoA <=> Poly-beta-hydroxybutyrate. n (R)-3-Hydroxybutanoyl-CoA <=> Poly-beta-hydroxybutyrate + n CoA (R04254, EC 2.3.1.304). Catalysed by poly[(R)-3-hydroxyalkanoate] polymerase subunit PhaC: phbC (BW21_1841), BW21_4576.
- Poly-beta-hydroxybutyrate <=> (R)-3-((R)-3-Hydroxybutanoyloxy)butanoate. Poly-beta-hydroxybutyrate + H2O <=> Poly[(R)-3-hydroxybutanoate]x + (R)-3-((R)-3-Hydroxybutanoyloxy)butanoate (R05118, EC 3.1.1.75). Catalysed by poly(3-hydroxybutyrate) depolymerase: BW21_2408, phaZ (BW21_2857).
- (R)-3-((R)-3-Hydroxybutanoyloxy)butanoate <=> (R)-3-Hydroxybutanoate. (R)-3-((R)-3-Hydroxybutanoyloxy)butanoate + H2O <=> 2 (R)-3-Hydroxybutanoate (R00048, EC 3.1.1.22). Catalysed by hydroxybutyrate-dimer hydrolase: phaZ2 (BW21_979).
- Crotonoyl-CoA <=> Butanoyl-CoA. Butanoyl-CoA + NAD+ <=> Crotonoyl-CoA + NADH + H+ (R01171, EC 1.3.1.44). Catalysed by enoyl-[acyl-carrier protein] reductase / trans-2-enoyl-CoA reductase (NAD+): BW21_2383.
- 3-Oxopropanoate <=> beta-Alanine. L-Alanine + 3-Oxopropanoate <=> Pyruvate + beta-Alanine (R00907, EC 2.6.1.18). Catalysed by beta-alanine--pyruvate transaminase: BW21_1050, BW21_5246.
- 3-Oxopropanoate <=> beta-Alanine. beta-Alanine + 2-Oxoglutarate <=> 3-Oxopropanoate + L-Glutamate (R00908, EC 2.6.1.19). Catalysed by 4-aminobutyrate aminotransferase: gabT.
- Propanoyl-CoA <=> Propanoyl phosphate. Propanoyl-CoA + Orthophosphate <=> Propanoyl phosphate + CoA (R00921, EC 2.3.1.8). Catalysed by phosphate acetyltransferase: BW21_4575.
- Propanoyl-CoA <=> 2-Methylacetoacetyl-CoA. Propanoyl-CoA + Acetyl-CoA <=> CoA + 2-Methylacetoacetyl-CoA (R00927, EC 2.3.1.16). Catalysed by acetyl-CoA acyltransferase: BW21_1724, BW21_3287.
- Propanoyl-CoA <=> Enzyme N6-(S-propyldihydrolipoyl)lysine. Propanoyl-CoA + Enzyme N6-(dihydrolipoyl)lysine <=> CoA + Enzyme N6-(S-propyldihydrolipoyl)lysine (R10998, EC 2.3.1.168). Catalysed by 2-oxoisovalerate dehydrogenase E2 component (dihydrolipoyl transacylase): BW21_4134, bkdB.
- 2,5-Dichloro-4-oxohex-2-enedioate <=> 2,5-Dichloro-carboxymethylenebut-2-en-4-olide. 2,5-Dichloro-carboxymethylenebut-2-en-4-olide + H2O <=> 2,5-Dichloro-4-oxohex-2-enedioate (R06835, EC 3.1.1.45). Catalysed by carboxymethylenebutenolidase: BW21_4840.
- L-Glutamate <=> L-Glutamine. L-Glutamine + H2O <=> L-Glutamate + Ammonia (R00256, EC 3.5.1.2, 6.3.5.5). Catalysed by glutaminase: glsA (BW21_5123); carbamoyl-phosphate synthase large subunit: carB; carbamoyl-phosphate synthase small subunit: carA.
- L-Glutamate <=> D-Glutamate (R00260, EC 5.1.1.3). Catalysed by glutamate racemase: murI (BW21_3885).
- 2-Oxoglutarate <=> L-Glutamate. 2 L-Glutamate + NADP+ <=> L-Glutamine + 2-Oxoglutarate + NADPH + H+ (R00114, EC 1.4.1.13). Catalysed by glutamate synthase (NADPH) large chain: BW21_485; glutamate synthase (NADPH) small chain: gltD.
- L-Glutamate <=> (S)-1-Pyrroline-5-carboxylate. (S)-1-Pyrroline-5-carboxylate + NAD+ + 2 H2O <=> L-Glutamate + NADH + H+ (R00707, EC 1.2.1.88). Catalysed by RHH-type transcriptional regulator, proline utilization regulon repressor / proline dehydrogenase / delta 1-pyrroline-5-carboxylate dehydrogenase: BW21_245.
- 2-Oxoglutarate <=> L-Glutamate. L-Glutamate + NAD+ + H2O <=> 2-Oxoglutarate + Ammonia + NADH + H+ (R00243, EC 1.4.1.3). Catalysed by glutamate dehydrogenase (NAD(P)+): BW21_781.
- Glyoxylate <=> 2-Hydroxy-3-oxopropanoate. 2 Glyoxylate <=> 2-Hydroxy-3-oxopropanoate + CO2 (R00013, EC 4.1.1.47). Catalysed by tartronate-semialdehyde synthase: gcl (BW21_1750).
- 2-Hydroxy-3-oxopropanoate <=> 2-Dehydro-3-deoxy-D-glucarate. 2-Hydroxy-3-oxopropanoate + Pyruvate <=> 2-Dehydro-3-deoxy-D-glucarate (R03277, EC 4.1.2.20). Catalysed by 2-dehydro-3-deoxyglucarate aldolase: BW21_66.
- Glyoxylate <=> Glycolate. Glycolate + NADP+ <=> Glyoxylate + NADPH + H+ (R00465, EC 1.1.1.79). Catalysed by glyoxylate/hydroxypyruvate/2-ketogluconate reductase: BW21_1318, ghrB; glyoxylate/hydroxypyruvate reductase: BW21_3545.
- L-erythro-4-Hydroxyglutamate <=> L-1-Pyrroline-3-hydroxy-5-carboxylate. L-1-Pyrroline-3-hydroxy-5-carboxylate + NAD+ + 2 H2O <=> L-erythro-4-Hydroxyglutamate + NADH + H+ (R04444, EC 1.2.1.88). Catalysed by RHH-type transcriptional regulator, proline utilization regulon repressor / proline dehydrogenase / delta 1-pyrroline-5-carboxylate dehydrogenase: BW21_245.
- L-erythro-4-Hydroxyglutamate <=> L-1-Pyrroline-3-hydroxy-5-carboxylate. L-1-Pyrroline-3-hydroxy-5-carboxylate + NADP+ + 2 H2O <=> L-erythro-4-Hydroxyglutamate + NADPH + H+ (R04445, EC 1.2.1.88). Catalysed by RHH-type transcriptional regulator, proline utilization regulon repressor / proline dehydrogenase / delta 1-pyrroline-5-carboxylate dehydrogenase: BW21_245.
- L-erythro-4-Hydroxyglutamate <=> L-4-Hydroxyglutamate semialdehyde. L-erythro-4-Hydroxyglutamate + NADH + H+ <=> L-4-Hydroxyglutamate semialdehyde + NAD+ + H2O (R05051, EC 1.2.1.88). Catalysed by RHH-type transcriptional regulator, proline utilization regulon repressor / proline dehydrogenase / delta 1-pyrroline-5-carboxylate dehydrogenase: BW21_245.
- (4R)-4-Hydroxy-2-oxoglutarate <=> L-erythro-4-Hydroxyglutamate. D-Aspartate + (4R)-4-Hydroxy-2-oxoglutarate <=> Oxaloacetate + L-erythro-4-Hydroxyglutamate (R05053, EC 2.6.1.21). Catalysed by D-alanine transaminase: BW21_3475.
- Glyoxylate <=> Glycolate. Glycolate + Acceptor <=> Glyoxylate + Reduced acceptor (R00476, EC 1.1.99.14). Catalysed by glycolate dehydrogenase FAD-linked subunit: BW21_860; glycolate dehydrogenase FAD-binding subunit: BW21_859; glycolate dehydrogenase iron-sulfur subunit: BW21_858.
- Pyridoxine <=> Pyridoxine phosphate. ATP + Pyridoxine <=> ADP + Pyridoxine phosphate (R01909, EC 2.7.1.35). Catalysed by pyridoxine kinase: BW21_1380.
- Pyridoxine <=> Pyridoxine phosphate. Pyridoxine + Orthophosphate <=> Pyridoxine phosphate + H2O (R01911, EC 3.1.3.74). Catalysed by sugar-phosphatase / pyridoxal phosphatase: BW21_325.
- Hydroxypyruvate <=> 2-Hydroxy-3-oxopropanoate (R01394, EC 5.3.1.22). Catalysed by hydroxypyruvate isomerase: hyi (BW21_1749).
- Glycine <=> L-2-Amino-3-oxobutanoic acid. Acetyl-CoA + Glycine <=> CoA + L-2-Amino-3-oxobutanoic acid (R00371, EC 2.3.1.29). Catalysed by glycine C-acetyltransferase: kbl (BW21_4283).
- Glycine <=> L-Threonine. L-Threonine <=> Glycine + Acetaldehyde (R00751, EC 4.1.2.48). Catalysed by threonine aldolase: BW21_4012.
- L-Threonine <=> L-2-Amino-3-oxobutanoic acid. L-Threonine + NAD+ <=> L-2-Amino-3-oxobutanoic acid + NADH + H+ (R01465, EC 1.1.1.103). Catalysed by threonine 3-dehydrogenase: tdh (BW21_4282).
- Ammonia <=> Carbamoyl phosphate. ATP + Ammonia + HCO3- <=> ADP + Carbamoyl phosphate + H2O (R00150, EC 2.7.2.2). Catalysed by carbamate kinase: arcC (BW21_2084).
- alpha-Aminopropiononitrile <=> Alanine. alpha-Aminopropiononitrile + 2 H2O <=> Alanine + Ammonia (R03542, EC 3.5.5.1). Catalysed by nitrilase: BW21_537.
- gamma-Amino-gamma-cyanobutanoate <=> Glutamate. gamma-Amino-gamma-cyanobutanoate + 2 H2O <=> Glutamate + Ammonia (R01887, EC 3.5.5.1). Catalysed by nitrilase: BW21_537.
- Acetate <=> Acetyl adenylate. ATP + Acetate <=> Diphosphate + Acetyl adenylate (R00316, EC 6.2.1.1). Catalysed by acetyl-CoA synthetase: BW21_2470, acs, BW21_5112.
- Acetyl adenylate <=> Acetyl-CoA. Acetyl adenylate + CoA <=> AMP + Acetyl-CoA (R00236, EC 6.2.1.1). Catalysed by acetyl-CoA synthetase: BW21_2470, acs, BW21_5112.
- Acetaldehyde <=> Acetate. Acetaldehyde + NAD+ + H2O <=> Acetate + NADH + H+ (R00710, EC 1.2.1.3). Catalysed by aldehyde dehydrogenase (NAD+): BW21_1874, BW21_2950.
- Acetaldehyde <=> Acetate. Acetaldehyde + NADP+ + H2O <=> Acetate + NADPH + H+ (R00711, EC 1.2.1.-). Catalysed by aldehyde dehydrogenase: acoD (BW21_268).
- Phosphonoacetaldehyde <=> Phosphonoacetate. Phosphonoacetaldehyde + NAD+ + H2O <=> Phosphonoacetate + NADH + H+ (R04251, EC 1.2.1.-). Catalysed by phosphonoacetaldehyde dehydrogenase: phnY (BW21_3914).
- Phosphonoacetate <=> Acetate. Phosphonoacetate + H2O <=> Acetate + Orthophosphate (R00318, EC 3.11.1.2). Catalysed by phosphonoacetate hydrolase: phnA (BW21_3915).
- Methylphosphonate <=> alpha-D-Ribose 1-methylphosphonate 5-triphosphate. ATP + Methylphosphonate <=> alpha-D-Ribose 1-methylphosphonate 5-triphosphate + Adenine (R10185, EC 2.7.8.37). Catalysed by alpha-D-ribose 1-methylphosphonate 5-triphosphate synthase subunit PhnL: phnL (BW21_851); alpha-D-ribose 1-methylphosphonate 5-triphosphate synthase subunit PhnI: BW21_848; alpha-D-ribose 1-methylphosphonate 5-triphosphate synthase subunit PhnH: phnH (BW21_847); alpha-D-ribose 1-methylphosphonate 5-triphosphate synthase subunit PhnG: phnG (BW21_846).
- alpha-D-Ribose 1-methylphosphonate 5-triphosphate <=> alpha-D-Ribose 1-methylphosphonate 5-phosphate. alpha-D-Ribose 1-methylphosphonate 5-triphosphate + H2O <=> alpha-D-Ribose 1-methylphosphonate 5-phosphate + Diphosphate (R10186, EC 3.6.1.63). Catalysed by alpha-D-ribose 1-methylphosphonate 5-triphosphate diphosphatase: phnM (BW21_852).
- alpha-D-Ribose 1-methylphosphonate 5-phosphate <=> alpha-D-Ribose 1,2-cyclic phosphate 5-phosphate. alpha-D-Ribose 1-methylphosphonate 5-phosphate + S-Adenosyl-L-methionine + Reduced acceptor <=> alpha-D-Ribose 1,2-cyclic phosphate 5-phosphate + Methane + L-Methionine + 5'-Deoxyadenosine + Acceptor (R10204, EC 4.7.1.1). Catalysed by alpha-D-ribose 1-methylphosphonate 5-phosphate C-P lyase: BW21_849.
- D-Ribose 1,5-bisphosphate <=> 5-Phospho-alpha-D-ribose 1-diphosphate. D-Ribose 1,5-bisphosphate + ATP <=> 5-Phospho-alpha-D-ribose 1-diphosphate + ADP (R06836, EC 2.7.4.23). Catalysed by ribose 1,5-bisphosphokinase: phnN (BW21_843).
- Pyruvate <=> (R)-Lactate. (R)-Lactate + 2 Ferricytochrome c <=> Pyruvate + 2 Ferrocytochrome c + 2 H+ (R00197, EC 1.1.2.4). Catalysed by D-lactate dehydrogenase (cytochrome): BW21_5814, BW21_861.
- Acetyl phosphate <=> Acetate. Acetyl phosphate + H2O <=> Acetate + Orthophosphate (R00317, EC 3.6.1.7). Catalysed by acylphosphatase: BW21_4105.
- Pyruvate <=> Acetyl-CoA. Pyruvate + CoA + NAD+ <=> Acetyl-CoA + CO2 + NADH + H+ (R00209, EC 1.2.1.104). Catalysed by pyruvate dehydrogenase E1 component: aceE (BW21_1482), aceE (BW21_3762); dihydrolipoyl dehydrogenase: lpdA; pyruvate dehydrogenase E2 component (dihydrolipoyllysine-residue acetyltransferase): aceF (BW21_1483), BW21_1795.
- Pyruvate <=> (R)-Lactate. (R)-Lactate + NAD+ <=> Pyruvate + NADH + H+ (R00704, EC 1.1.1.28). Catalysed by D-lactate dehydrogenase: BW21_965.
- Pyruvate <=> L-Cysteine. L-Cysteine + H2O <=> Hydrogen sulfide + Pyruvate + Ammonia (R00782, EC 4.4.1.13). Catalysed by cysteine-S-conjugate beta-lyase: metC.
- L-Cystine <=> Thiocysteine. L-Cystine + H2O <=> Pyruvate + Ammonia + Thiocysteine (R02408, EC 4.4.1.13). Catalysed by cysteine-S-conjugate beta-lyase: metC.
- Pyruvate <=> D-Alanine. D-Alanine + 2-Oxoglutarate <=> Pyruvate + D-Glutamate (R01148, EC 2.6.1.21). Catalysed by D-alanine transaminase: BW21_3475.
- D-Alanine <=> D-Alanyl-D-alanine. ATP + 2 D-Alanine <=> ADP + Orthophosphate + D-Alanyl-D-alanine (R01150, EC 6.3.2.4). Catalysed by D-alanine-D-alanine ligase: BW21_651.
- Pyruvate <=> D-Alanine. D-Amino acid + Pyruvate <=> 2-Oxo acid + D-Alanine (R01344, EC 2.6.1.21). Catalysed by D-alanine transaminase: BW21_3475.
- Pyruvate <=> Mercaptopyruvate. Mercaptopyruvate + Thioredoxin <=> Hydrogen sulfide + Pyruvate + Thioredoxin disulfide (R03105, EC 2.8.1.2). Catalysed by thiosulfate/3-mercaptopyruvate sulfurtransferase: BW21_4841.
- L-Cysteine + [Enzyme]-cysteine <=> [Enzyme]-S-sulfanylcysteine. [Enzyme]-cysteine + L-Cysteine <=> [Enzyme]-S-sulfanylcysteine + L-Alanine (R07460, EC 2.8.1.7). Catalysed by cysteine desulfurase: iscS (BW21_1493).
- Phosphoenolpyruvate <=> Pyruvate. Nucleoside triphosphate + Pyruvate <=> NDP + Phosphoenolpyruvate (R02320, EC 2.7.1.40). Catalysed by pyruvate kinase: pyk.
- Oxaloacetate <=> L-Aspartate. L-Aspartate + H2O + Oxygen <=> Oxaloacetate + Ammonia + Hydrogen peroxide (R00357, EC 1.4.3.16). Catalysed by L-aspartate oxidase: nadB.
- 2-Oxoglutarate <=> Succinyl-CoA. 2-Oxoglutarate + CoA + NAD+ <=> Succinyl-CoA + CO2 + NADH + H+ (R08549, EC 1.2.1.105). Catalysed by 2-oxoglutarate dehydrogenase E1 component: sucA; dihydrolipoyl dehydrogenase: lpdA; 2-oxoglutarate dehydrogenase E2 component (dihydrolipoamide succinyltransferase): sucB.
- D-Glutamate <=> D-Glutamine. D-Glutamine + H2O <=> D-Glutamate + Ammonia (R01579, EC 3.5.1.2). Catalysed by glutaminase: glsA.
- (3S)-Citramalyl-CoA <=> Itaconyl-CoA. (3S)-Citramalyl-CoA <=> Itaconyl-CoA + H2O (R02491, EC 4.2.1.56). Catalysed by itaconyl-CoA hydratase: BW21_6125.
- (3S)-Citramalyl-CoA <=> (S)-2-Methylmalate. Succinyl-CoA + (S)-2-Methylmalate <=> Succinate + (3S)-Citramalyl-CoA (R03154, EC 2.8.3.22). Catalysed by itaconate CoA-transferase: BW21_2401.
- trans,trans-Farnesyl diphosphate <=> Squalene. 2 trans,trans-Farnesyl diphosphate + NADPH + H+ <=> Squalene + 2 Diphosphate + NADP+ (R06223, EC 2.5.1.21). Catalysed by farnesyl-diphosphate farnesyltransferase: BW21_4019.
- Long-chain acyl-[acyl-carrier protein] <=> 5'-Methylthioadenosine. Acyl-[acyl-carrier protein] + S-Adenosyl-L-methionine <=> Acyl-carrier protein + 5'-Methylthioadenosine + N-Acyl-L-homoserine lactone (R08940, EC 2.3.1.184). Catalysed by acyl homoserine lactone synthase: BW21_5391, BW21_6274; acyl homoserine lactone synthase: BW21_6057.
- 5'-S-Methyl-5'-thioinosine <=> S-Methyl-5-thio-D-ribose 1-phosphate. 5'-S-Methyl-5'-thioinosine + Orthophosphate <=> Hypoxanthine + S-Methyl-5-thio-D-ribose 1-phosphate (R09668, EC 2.4.2.44). Catalysed by 5'-methylthioinosine phosphorylase: BW21_4458.
- Succinate semialdehyde <=> 2,4-Dihydroxyhept-2-enedioate. Succinate semialdehyde + Pyruvate <=> 2,4-Dihydroxyhept-2-enedioate (R01647, EC 4.1.2.52). Catalysed by 4-hydroxy-2-oxoheptanedioate aldolase: hpaI (BW21_5188).
- 4-Hydroxybutanoic acid <=> Succinate semialdehyde. 4-Hydroxybutanoic acid + NAD+ <=> Succinate semialdehyde + NADH + H+ (R01644, EC 1.1.1.61). Catalysed by 4-hydroxybutyrate dehydrogenase: BW21_2365.
- 2-Methylpropanoyl-CoA <=> 2-Methylprop-2-enoyl-CoA. 2-Methylpropanoyl-CoA + Acceptor <=> 2-Methylprop-2-enoyl-CoA + Reduced acceptor (R02661, EC 1.3.8.7). Catalysed by acyl-CoA dehydrogenase: BW21_2400, BW21_2742, BW21_3323, BW21_4485, BW21_4500, BW21_4672, BW21_6304.
- 2-Methylprop-2-enoyl-CoA <=> (S)-3-Hydroxyisobutyryl-CoA. 2-Methylprop-2-enoyl-CoA + H2O <=> (S)-3-Hydroxyisobutyryl-CoA (R04224, EC 4.2.1.17). Catalysed by enoyl-CoA hydratase: BW21_627; 3-hydroxyacyl-CoA dehydrogenase / enoyl-CoA hydratase / 3-hydroxybutyryl-CoA epimerase: BW21_136.
- (S)-3-Hydroxyisobutyrate <=> (S)-Methylmalonate semialdehyde. (S)-3-Hydroxyisobutyrate + NAD+ <=> (S)-Methylmalonate semialdehyde + NADH + H+ (R05066, EC 1.1.1.31). Catalysed by 3-hydroxyisobutyrate dehydrogenase: BW21_4378, mmsB (BW21_5114).
- (S)-Methylmalonate semialdehyde <=> Propanoyl-CoA. (S)-Methylmalonate semialdehyde + CoA + NAD+ <=> Propanoyl-CoA + CO2 + NADH + H+ (R00935, EC 1.2.1.27). Catalysed by malonate-semialdehyde dehydrogenase (acetylating) / methylmalonate-semialdehyde dehydrogenase: mmsA.
- (S)-Methylmalonate semialdehyde <=> Methylmalonate. (S)-Methylmalonate semialdehyde + NAD+ + H2O <=> Methylmalonate + NADH + H+ (R03869, EC 1.2.1.3). Catalysed by aldehyde dehydrogenase (NAD+): BW21_1874, BW21_2950.
- (S)-Methylmalonate semialdehyde <=> L-3-Aminoisobutanoate. L-Alanine + (S)-Methylmalonate semialdehyde <=> Pyruvate + L-3-Aminoisobutanoate (R04187, EC 2.6.1.18). Catalysed by beta-alanine--pyruvate transaminase: BW21_1050, BW21_5246.
- 2-Methylpropanoyl-CoA <=> [Dihydrolipoyllysine-residue (2-methylpropanoyl)transferase] S-(2-methylpropanoyl)dihydrolipoyllysine. 2-Methylpropanoyl-CoA + Enzyme N6-(dihydrolipoyl)lysine <=> CoA + [Dihydrolipoyllysine-residue (2-methylpropanoyl)transferase] S-(2-methylpropanoyl)dihydrolipoyllysine (R02662, EC 2.3.1.168). Catalysed by 2-oxoisovalerate dehydrogenase E2 component (dihydrolipoyl transacylase): BW21_4134, bkdB.
- D-Phenylalanine <=> Phenylpyruvate. D-Phenylalanine + H2O + Quinone <=> Phenylpyruvate + Ammonia + Hydroquinone (R01374, EC 1.4.5.1). Catalysed by D-amino-acid dehydrogenase: BW21_1258, BW21_4160, BW21_489.
- Phenylpyruvate <=> 2-Hydroxyphenylacetate. Phenylpyruvate + Oxygen <=> 2-Hydroxyphenylacetate + CO2 (R01372, EC 1.13.11.27). Catalysed by 4-hydroxyphenylpyruvate dioxygenase: hppD, BW21_5676.
- D-Phenylalanine <=> Phenylpyruvate. D-Phenylalanine + 2-Oxoglutarate <=> Phenylpyruvate + D-Glutamate (R01582, EC 2.6.1.21). Catalysed by D-alanine transaminase: BW21_3475.
- L-Phenylalanine <=> Phenylpyruvate. L-Phenylalanine + H2O + NAD+ <=> Phenylpyruvate + Ammonia + NADH + H+ (R00688, EC 1.4.1.20). Catalysed by phenylalanine dehydrogenase: BW21_4864.
- 2-Phenylacetamide <=> Phenylacetic acid. 2-Phenylacetamide + H2O <=> Phenylacetic acid + Ammonia (R02540, EC 3.5.1.4). Catalysed by amidase: BW21_2793, BW21_352, BW21_3677, BW21_5417, BW21_5423.
- Phenylacetic acid <=> Phenylacetaldehyde. Phenylacetaldehyde + NAD+ + H2O <=> Phenylacetic acid + NADH + H+ (R02536, EC 1.2.1.39). Catalysed by phenylacetaldehyde dehydrogenase: BW21_148, BW21_5374.
- 3-Fumarylpyruvate <=> Fumarate + Pyruvate. 3-Fumarylpyruvate + H2O <=> Fumarate + Pyruvate (R01085, EC 3.7.1.20). Catalysed by fumarylpyruvate hydrolase: BW21_5514.
- L-Phenylalanine <=> 2-Phenylacetamide. L-Phenylalanine + Oxygen <=> 2-Phenylacetamide + CO2 (R00698, EC 1.11.1.21). Catalysed by catalase-peroxidase: katG (BW21_838).
- L-Phenylalanine <=> L-Tyrosine. Tetrahydrobiopterin + L-Phenylalanine + Oxygen <=> Dihydrobiopterin + L-Tyrosine + H2O (R01795, EC 1.14.16.1). Catalysed by phenylalanine-4-hydroxylase: phhA (BW21_207).
- L-Tyrosine + 3,4-Dihydroxy-L-phenylalanine <=> Dopaquinone. 3,4-Dihydroxy-L-phenylalanine + L-Tyrosine + Oxygen <=> Dopaquinone + 3,4-Dihydroxy-L-phenylalanine + H2O (R02078, EC 1.14.18.1). Catalysed by tyrosinase: BW21_5830.
- L-Tyrosine <=> 3-(4-Hydroxyphenyl)pyruvate. L-Tyrosine + H2O + NAD+ <=> 3-(4-Hydroxyphenyl)pyruvate + Ammonia + NADH + H+ (R09830, EC 1.4.1.20). Catalysed by phenylalanine dehydrogenase: BW21_4864.
- 4-Hydroxyphenylacetaldehyde <=> 4-Hydroxyphenylacetate. 4-Hydroxyphenylacetaldehyde + NAD+ + H2O <=> 4-Hydroxyphenylacetate + NADH + H+ (R02695, EC 1.2.1.39). Catalysed by phenylacetaldehyde dehydrogenase: BW21_148, BW21_5374.
- Mandelonitrile <=> Prunasin. Prunasin + H2O <=> Mandelonitrile + D-Glucose (R02558, EC 3.2.1.21). Catalysed by beta-glucosidase: BW21_2946, BW21_3675.
- Prunasin <=> Amygdalin. Prunasin + D-Glucose <=> Amygdalin + H2O (R02985, EC 3.2.1.21). Catalysed by beta-glucosidase: BW21_2946, BW21_3675.
- Quercetin <=> Isoquercitrin. Isoquercitrin + H2O <=> Quercetin + beta-D-Glucose (R13065, EC 3.2.1.21). Catalysed by beta-glucosidase: BW21_2946, BW21_3675.
- Feruloyl-CoA <=> 4-Hydroxy-3-methoxyphenyl-beta-hydroxypropanoyl-CoA. Feruloyl-CoA + H2O <=> 4-Hydroxy-3-methoxyphenyl-beta-hydroxypropanoyl-CoA (R05772, EC 4.1.2.61). Catalysed by feruloyl-CoA hydratase/lyase: BW21_6349.
- 4-Hydroxy-3-methoxyphenyl-beta-hydroxypropanoyl-CoA <=> 4-Hydroxy-3-methoxy-benzaldehyde. 4-Hydroxy-3-methoxyphenyl-beta-hydroxypropanoyl-CoA <=> 4-Hydroxy-3-methoxy-benzaldehyde + Acetyl-CoA (R05773, EC 4.1.2.61). Catalysed by feruloyl-CoA hydratase/lyase: BW21_6349.
- 4-Hydroxy-3-methoxy-benzaldehyde <=> Vanillate. 4-Hydroxy-3-methoxy-benzaldehyde + NAD+ + H2O <=> Vanillate + NADH + H+ (R05699, EC 1.2.1.67). Catalysed by vanillin dehydrogenase: BW21_6348.
- Ferulate <=> Feruloyl-CoA. Ferulate + CoA + ATP <=> Feruloyl-CoA + Products of ATP breakdown (R05744, EC 6.2.1.34). Catalysed by trans-feruloyl-CoA synthase: BW21_6347.
- 4-Coumaryl alcohol <=> p-Hydroxyphenyl lignin (R04007, EC 1.11.1.21). Catalysed by catalase-peroxidase: katG.
- Coniferyl alcohol <=> Guaiacyl lignin (R02596, EC 1.11.1.21). Catalysed by catalase-peroxidase: katG.
- Sinapyl alcohol <=> Syringyl lignin (R03919, EC 1.11.1.21). Catalysed by catalase-peroxidase: katG.
- cis-Aconitate <=> Itaconate. cis-Aconitate <=> Itaconate + CO2 (R02243, EC 4.1.1.6). Catalysed by aconitate decarboxylase: BW21_4874.
- Itaconate <=> Itaconyl-CoA. ATP + Itaconate + CoA <=> ADP + Orthophosphate + Itaconyl-CoA (R02404, EC 6.2.1.5). Catalysed by succinyl-CoA synthetase alpha subunit: sucD; succinyl-CoA synthetase beta subunit: sucC.
- Itaconate <=> Itaconyl-CoA. Succinyl-CoA + Itaconate <=> Succinate + Itaconyl-CoA (R02407, EC 2.8.3.-). Catalysed by itaconate CoA-transferase: BW21_2401.
- Glycerone phosphate <=> Methylglyoxal. Glycerone phosphate <=> Methylglyoxal + Orthophosphate (R01016, EC 4.2.3.3). Catalysed by methylglyoxal synthase: mgsA (BW21_2809).
- 2-Deoxy-5-keto-D-gluconic acid 6-phosphate <=> 2-Deoxy-5-keto-D-gluconic acid. 2-Deoxy-5-keto-D-gluconic acid + ATP <=> 2-Deoxy-5-keto-D-gluconic acid 6-phosphate + ADP (R05661, EC 2.7.1.92). Catalysed by 5-dehydro-2-deoxygluconokinase: iolC (BW21_2357).
- D-Ribulose 5-phosphate <=> D-Ribulose. ATP + D-Ribulose <=> ADP + D-Ribulose 5-phosphate (R01526, EC 2.7.1.16, 2.7.1.47). Catalysed by D-ribulokinase: BW21_6388; ribulokinase: BW21_2138.
- GTP <=> Guanosine 3'-diphosphate 5'-triphosphate. ATP + GTP <=> AMP + Guanosine 3'-diphosphate 5'-triphosphate (R00429, EC 2.7.6.5). Catalysed by GTP pyrophosphokinase: BW21_2311; GTP diphosphokinase / guanosine-3',5'-bis(diphosphate) 3'-diphosphatase: BW21_1139.
- Guanosine 3'-diphosphate 5'-triphosphate <=> Guanosine 3',5'-bis(diphosphate). Guanosine 3'-diphosphate 5'-triphosphate + H2O <=> Guanosine 3',5'-bis(diphosphate) + Orthophosphate (R03409, EC 3.6.1.11, 3.6.1.40). Catalysed by exopolyphosphatase / guanosine-5'-triphosphate,3'-diphosphate pyrophosphatase: BW21_2482.
- Guanosine 3',5'-bis(diphosphate) <=> GDP. Guanosine 3',5'-bis(diphosphate) + H2O <=> GDP + Diphosphate (R00336, EC 3.1.7.2). Catalysed by GTP diphosphokinase / guanosine-3',5'-bis(diphosphate) 3'-diphosphatase: BW21_1139.
- GDP <=> GTP. GTP + Pyruvate <=> GDP + Phosphoenolpyruvate (R00430, EC 2.7.1.40). Catalysed by pyruvate kinase: pyk.
- Guanine <=> GMP. GMP + Diphosphate <=> Guanine + 5-Phospho-alpha-D-ribose 1-diphosphate (R01229, EC 2.4.2.8). Catalysed by hypoxanthine phosphoribosyltransferase: BW21_707.
- Xanthine <=> Xanthosine 5'-phosphate. Xanthosine 5'-phosphate + Diphosphate <=> Xanthine + 5-Phospho-alpha-D-ribose 1-diphosphate (R02142, EC 2.4.2.8). Catalysed by hypoxanthine phosphoribosyltransferase: BW21_707.
- Xanthosine 5'-phosphate <=> Xanthosine. Xanthosine 5'-phosphate + H2O <=> Xanthosine + Orthophosphate (R02719, EC 3.1.3.5). Catalysed by 5'/3'-nucleotidase: surE.
- dGTP <=> dGMP. dGTP + H2O <=> dGMP + Diphosphate (R01855, EC 3.6.1.-). Catalysed by XTP/dITP diphosphohydrolase: rdgB (BW21_1134).
- dGTP <=> Deoxyguanosine. dGTP + H2O <=> Deoxyguanosine + Triphosphate (R01856, EC 3.1.5.1). Catalysed by dGTPase: dgt (BW21_477).
- Deoxyguanosine <=> dGMP. dGMP + H2O <=> Deoxyguanosine + Orthophosphate (R01968, EC 3.1.3.5). Catalysed by 5'/3'-nucleotidase: surE.
- GTP <=> dGTP. GTP + Formate <=> dGTP + CO2 + H2O (R11633, EC 1.1.98.6). Catalysed by ribonucleoside-triphosphate reductase (formate): nrdD (BW21_1427).
- Dihydrofolate <=> Folate. Dihydrofolate + NAD+ <=> Folate + NADH + H+ (R02235, EC 1.5.1.3). Catalysed by dihydrofolate reductase: BW21_1293.
- Folate <=> Tetrahydrofolate. Tetrahydrofolate + 2 NAD+ <=> Folate + 2 NADH + 2 H+ (R00937, EC 1.5.1.3). Catalysed by dihydrofolate reductase: BW21_1293.
- Tetrahydrofolate <=> 10-Formyltetrahydrofolate. 10-Formyltetrahydrofolate + H2O <=> Formate + Tetrahydrofolate (R00944, EC 3.5.1.10). Catalysed by formyltetrahydrofolate deformylase: purU (BW21_3353), purU (BW21_5069).
- Folinic acid <=> 5,10-Methenyltetrahydrofolate. ATP + Folinic acid + H+ <=> ADP + Orthophosphate + 5,10-Methenyltetrahydrofolate (R02301, EC 6.3.3.2). Catalysed by 5-formyltetrahydrofolate cyclo-ligase: BW21_3631.
- Tetrahydrofolate <=> 10-Formyltetrahydrofolate. L-Methionyl-tRNA + 10-Formyltetrahydrofolate <=> Tetrahydrofolate + N-Formylmethionyl-tRNA (R03940, EC 2.1.2.9). Catalysed by methionyl-tRNA formyltransferase: BW21_1768, fmt (BW21_77).
- Tetrahydrofolate <=> 5,10-Methenyltetrahydrofolate. 5'-Phosphoribosylglycinamide + 5,10-Methenyltetrahydrofolate + H2O <=> 5'-Phosphoribosyl-N-formylglycinamide + Tetrahydrofolate (R04326, EC 2.1.2.2). Catalysed by phosphoribosylglycinamide formyltransferase 1: purN.
- Folate <=> Tetrahydrofolate. Tetrahydrofolate + 2 NADP+ <=> Folate + 2 NADPH + 2 H+ (R00940, EC 1.5.1.3). Catalysed by dihydrofolate reductase: BW21_1293.
- Dihydrofolate <=> Folate. Dihydrofolate + NADP+ <=> Folate + NADPH + H+ (R02236, EC 1.5.1.3). Catalysed by dihydrofolate reductase: BW21_1293.
